EMBL GEMs Cellulomonas massiliensis JC225: Pentose phosphate pathway
Organism: Cellulomonas massiliensis JC225
10 reactions and 11 genes.
The model file names no subsystems; reactions are grouped by the subsystem or pathway that their identifiers have in BiGG, VMH, KEGG or MetaCyc, so a group may be only a fragment of its pathway.

reaction | equation | compartment | EC | gene rule | PMID
Sedoheptulose 1,7-bisphosphate D-glyceraldehyde-3-phosphate-lyase | Sedoheptulose 1,7-bisphosphate <-> Dihydroxyacetone phosphate + D-Erythrose 4-phosphate | cytosol | 4.1.2.13 | WP_019136563.1 or WP_026075518.1 | -
Transaldolase | Glyceraldehyde 3-phosphate + Sedoheptulose 7-phosphate <-> D-Erythrose 4-phosphate + D-Fructose 6-phosphate | cytosol | 2.2.1.2 | WP_019137225.1 | -
Transketolase | D-Erythrose 4-phosphate + D-Xylulose 5-phosphate <-> D-Fructose 6-phosphate + Glyceraldehyde 3-phosphate | cytosol | 2.2.1.1 | WP_019137224.1 | -
Transketolase | Alpha-D-Ribose 5-phosphate + D-Xylulose 5-phosphate <-> Glyceraldehyde 3-phosphate + Sedoheptulose 7-phosphate | cytosol | 2.2.1.1 | WP_019137224.1 | -
Glucose 6-phosphate dehydrogenase | D-Glucose 6-phosphate + NADP+ <-> 6-phospho-D-glucono-1,5-lactone + H+ + NADPH | cytosol | 1.1.1.49 | WP_019137226.1 | -
6-phosphogluconolactonase | 6-phospho-D-glucono-1,5-lactone + H2O -> 6-Phospho-D-gluconate + H+ | cytosol | 3.1.1.31 | WP_019135972.1 or WP_019137228.1 | -
Phosphogluconate dehydrogenase | 6-Phospho-D-gluconate + NADP+ -> CO2 + NADPH + D-Ribulose 5-phosphate | cytosol | 1.1.1.44 | WP_019135620.1 or WP_019137011.1 | -
Ribulose 5-phosphate 3-epimerase | D-Ribulose 5-phosphate <-> D-Xylulose 5-phosphate | cytosol | 5.1.3.1 | WP_019137139.1 | -
Ribose-5-phosphate isomerase | Alpha-D-Ribose 5-phosphate <-> D-Ribulose 5-phosphate | cytosol | 5.3.1.6 | WP_019137600.1 | -
Glucose 6 phosphate isomerase | D-Glucose 6-phosphate <-> Beta D glucose 6 phosphate | cytosol | 5.3.1.9 | - | -